Fatty acid biosynthesis - Listeria monocytogenes WSLC1001 (serotype 1/2a)
KEGG pathway lmow00061
Organism: Listeria monocytogenes WSLC1001 (serotype 1/2a) (Prokaryotes > Bacteria > Bacilli > Listeria)
Genes are placed on KEGG's reference pathway by orthology. The organism may not use every step.
Class: Metabolism > Lipid metabolism

[Fatty acid biosynthesis, elongation (module M00083, complete in this genome)]
Step 1: Acetyl-[acyl-carrier protein] + Malonyl-[acyl-carrier protein] => Acetoacetyl-[acp]. Acetyl-[acyl-carrier protein] + Malonyl-[acyl-carrier protein] <=> Acetoacetyl-[acp] + CO2 + Acyl-carrier protein (R04355, EC 2.3.1.179). Catalysed by 3-oxoacyl-[acyl-carrier-protein] synthase II: AX10_05300.
Step 2: Acetoacetyl-[acp] <=> (3R)-3-Hydroxybutanoyl-[acyl-carrier protein]. (3R)-3-Hydroxybutanoyl-[acyl-carrier protein] + NADP+ <=> Acetoacetyl-[acp] + NADPH + H+ (R04533, EC 1.1.1.100). Catalysed by 3-oxoacyl-[acyl-carrier protein] reductase: AX10_03270, fabG (AX10_01050), AX10_08260.
Step 3: (3R)-3-Hydroxybutanoyl-[acyl-carrier protein] <=> But-2-enoyl-[acyl-carrier protein]. (3R)-3-Hydroxybutanoyl-[acyl-carrier protein] <=> But-2-enoyl-[acyl-carrier protein] + H2O (R04428, EC 4.2.1.59). Catalysed by 3-hydroxyacyl-[acyl-carrier-protein] dehydratase: AX10_06690.
Step 4: But-2-enoyl-[acyl-carrier protein] <=> Butyryl-[acp]. Butyryl-[acp] + NAD+ <=> But-2-enoyl-[acyl-carrier protein] + NADH + H+ (R04429, EC 1.3.1.9). Catalysed by enoyl-[acyl-carrier protein] reductase I: AX10_13415; enoyl-[acyl-carrier protein] reductase II: AX10_12610. Alternatively: Butyryl-[acp] + NADP+ <=> But-2-enoyl-[acyl-carrier protein] + NADPH + H+ (R04430, EC 1.3.1.10, 1.3.1.104). Catalysed by enoyl-[acyl-carrier protein] reductase I: AX10_13415; enoyl-[acyl-carrier protein] reductase III: AX10_02655.
Step 5: Butyryl-[acp] + Malonyl-[acyl-carrier protein] => 3-Oxohexanoyl-[acp]. Butyryl-[acp] + Malonyl-[acyl-carrier protein] <=> 3-Oxohexanoyl-[acp] + CO2 + Acyl-carrier protein (R04952, EC 2.3.1.179). Catalysed by 3-oxoacyl-[acyl-carrier-protein] synthase II: AX10_05300.
Step 6: 3-Oxohexanoyl-[acp] <=> (3R)-3-Hydroxyhexanoyl-[acyl-carrier protein]. (3R)-3-Hydroxyhexanoyl-[acyl-carrier protein] + NADP+ <=> 3-Oxohexanoyl-[acp] + NADPH + H+ (R04953, EC 1.1.1.100). Catalysed by 3-oxoacyl-[acyl-carrier protein] reductase: AX10_03270, fabG, AX10_08260.
Step 7: (3R)-3-Hydroxyhexanoyl-[acyl-carrier protein] <=> trans-Hex-2-enoyl-[acp]. (3R)-3-Hydroxyhexanoyl-[acyl-carrier protein] <=> trans-Hex-2-enoyl-[acp] + H2O (R04954, EC 4.2.1.59). Catalysed by 3-hydroxyacyl-[acyl-carrier-protein] dehydratase: AX10_06690.
Step 8: trans-Hex-2-enoyl-[acp] <=> Hexanoyl-[acp]. Hexanoyl-[acp] + NAD+ <=> trans-Hex-2-enoyl-[acp] + NADH + H+ (R04955, EC 1.3.1.9). Catalysed by enoyl-[acyl-carrier protein] reductase I: AX10_13415; enoyl-[acyl-carrier protein] reductase II: AX10_12610. Alternatively: Hexanoyl-[acp] + NADP+ <=> trans-Hex-2-enoyl-[acp] + NADPH + H+ (R04956, EC 1.3.1.10, 1.3.1.104). Catalysed by enoyl-[acyl-carrier protein] reductase I: AX10_13415; enoyl-[acyl-carrier protein] reductase III: AX10_02655.
Step 9: Hexanoyl-[acp] + Malonyl-[acyl-carrier protein] => 3-Oxooctanoyl-[acp]. Hexanoyl-[acp] + Malonyl-[acyl-carrier protein] <=> 3-Oxooctanoyl-[acp] + CO2 + Acyl-carrier protein (R04957, EC 2.3.1.179). Catalysed by 3-oxoacyl-[acyl-carrier-protein] synthase II: AX10_05300.
Step 10: 3-Oxooctanoyl-[acp] <=> (3R)-3-Hydroxyoctanoyl-[acyl-carrier protein]. (3R)-3-Hydroxyoctanoyl-[acyl-carrier protein] + NADP+ <=> 3-Oxooctanoyl-[acp] + NADPH + H+ (R04536, EC 1.1.1.100). Catalysed by 3-oxoacyl-[acyl-carrier protein] reductase: AX10_03270, fabG, AX10_08260.
Step 11: (3R)-3-Hydroxyoctanoyl-[acyl-carrier protein] <=> trans-Oct-2-enoyl-[acp]. (3R)-3-Hydroxyoctanoyl-[acyl-carrier protein] <=> trans-Oct-2-enoyl-[acp] + H2O (R04537, EC 4.2.1.59). Catalysed by 3-hydroxyacyl-[acyl-carrier-protein] dehydratase: AX10_06690.
Step 12: trans-Oct-2-enoyl-[acp] <=> Octanoyl-[acp]. Octanoyl-[acp] + NAD+ <=> trans-Oct-2-enoyl-[acp] + NADH + H+ (R04958, EC 1.3.1.9). Catalysed by enoyl-[acyl-carrier protein] reductase I: AX10_13415; enoyl-[acyl-carrier protein] reductase II: AX10_12610. Alternatively: Octanoyl-[acp] + NADP+ <=> trans-Oct-2-enoyl-[acp] + NADPH + H+ (R04959, EC 1.3.1.10, 1.3.1.104). Catalysed by enoyl-[acyl-carrier protein] reductase I: AX10_13415; enoyl-[acyl-carrier protein] reductase III: AX10_02655.
Step 13: Octanoyl-[acp] + Malonyl-[acyl-carrier protein] => 3-Oxodecanoyl-[acp]. Octanoyl-[acp] + Malonyl-[acyl-carrier protein] <=> 3-Oxodecanoyl-[acp] + CO2 + Acyl-carrier protein (R04960, EC 2.3.1.179). Catalysed by 3-oxoacyl-[acyl-carrier-protein] synthase II: AX10_05300.
Step 14: 3-Oxodecanoyl-[acp] <=> (3R)-3-Hydroxydecanoyl-[acyl-carrier protein]. (3R)-3-Hydroxydecanoyl-[acyl-carrier protein] + NADP+ <=> 3-Oxodecanoyl-[acp] + NADPH (R04534, EC 1.1.1.100). Catalysed by 3-oxoacyl-[acyl-carrier protein] reductase: AX10_03270, fabG, AX10_08260.
Step 15: (3R)-3-Hydroxydecanoyl-[acyl-carrier protein] <=> trans-Dec-2-enoyl-[acp]. (3R)-3-Hydroxydecanoyl-[acyl-carrier protein] <=> trans-Dec-2-enoyl-[acp] + H2O (R04535, EC 4.2.1.59). Catalysed by 3-hydroxyacyl-[acyl-carrier-protein] dehydratase: AX10_06690.
Step 16: trans-Dec-2-enoyl-[acp] <=> Decanoyl-[acp]. Decanoyl-[acp] + NAD+ <=> trans-Dec-2-enoyl-[acp] + NADH + H+ (R04961, EC 1.3.1.9). Catalysed by enoyl-[acyl-carrier protein] reductase I: AX10_13415; enoyl-[acyl-carrier protein] reductase II: AX10_12610. Alternatively: Decanoyl-[acp] + NADP+ <=> trans-Dec-2-enoyl-[acp] + NADPH + H+ (R04962, EC 1.3.1.10, 1.3.1.104). Catalysed by enoyl-[acyl-carrier protein] reductase I: AX10_13415; enoyl-[acyl-carrier protein] reductase III: AX10_02655.
Step 17: Decanoyl-[acp] + Malonyl-[acyl-carrier protein] => 3-Oxododecanoyl-[acp]. Decanoyl-[acp] + Malonyl-[acyl-carrier protein] <=> 3-Oxododecanoyl-[acp] + CO2 + Acyl-carrier protein (R04963, EC 2.3.1.179). Catalysed by 3-oxoacyl-[acyl-carrier-protein] synthase II: AX10_05300.
Step 18: 3-Oxododecanoyl-[acp] <=> (3R)-3-Hydroxydodecanoyl-[acyl-carrier protein]. (3R)-3-Hydroxydodecanoyl-[acyl-carrier protein] + NADP+ <=> 3-Oxododecanoyl-[acp] + NADPH + H+ (R04964, EC 1.1.1.100). Catalysed by 3-oxoacyl-[acyl-carrier protein] reductase: AX10_03270, fabG, AX10_08260.
Step 19: (3R)-3-Hydroxydodecanoyl-[acyl-carrier protein] <=> trans-Dodec-2-enoyl-[acp]. (3R)-3-Hydroxydodecanoyl-[acyl-carrier protein] <=> trans-Dodec-2-enoyl-[acp] + H2O (R04965, EC 4.2.1.59). Catalysed by 3-hydroxyacyl-[acyl-carrier-protein] dehydratase: AX10_06690.
Step 20: trans-Dodec-2-enoyl-[acp] <=> Dodecanoyl-[acyl-carrier protein]. Dodecanoyl-[acyl-carrier protein] + NAD+ <=> trans-Dodec-2-enoyl-[acp] + NADH + H+ (R04724, EC 1.3.1.9). Catalysed by enoyl-[acyl-carrier protein] reductase I: AX10_13415; enoyl-[acyl-carrier protein] reductase II: AX10_12610. Alternatively: Dodecanoyl-[acyl-carrier protein] + NADP+ <=> trans-Dodec-2-enoyl-[acp] + NADPH + H+ (R04725, EC 1.3.1.10, 1.3.1.104). Catalysed by enoyl-[acyl-carrier protein] reductase I: AX10_13415; enoyl-[acyl-carrier protein] reductase III: AX10_02655.
Step 21: Dodecanoyl-[acyl-carrier protein] + Malonyl-[acyl-carrier protein] => 3-Oxotetradecanoyl-[acp]. Dodecanoyl-[acyl-carrier protein] + Malonyl-[acyl-carrier protein] <=> 3-Oxotetradecanoyl-[acp] + CO2 + Acyl-carrier protein (R04726, EC 2.3.1.179). Catalysed by 3-oxoacyl-[acyl-carrier-protein] synthase II: AX10_05300.
Step 22: 3-Oxotetradecanoyl-[acp] <=> (3R)-3-Hydroxytetradecanoyl-[acyl-carrier protein]. (3R)-3-Hydroxytetradecanoyl-[acyl-carrier protein] + NADP+ <=> 3-Oxotetradecanoyl-[acp] + NADPH + H+ (R04566, EC 1.1.1.100). Catalysed by 3-oxoacyl-[acyl-carrier protein] reductase: AX10_03270, fabG, AX10_08260.
Step 23: (3R)-3-Hydroxytetradecanoyl-[acyl-carrier protein] <=> trans-Tetradec-2-enoyl-[acp]. (3R)-3-Hydroxytetradecanoyl-[acyl-carrier protein] <=> trans-Tetradec-2-enoyl-[acp] + H2O (R04568, EC 4.2.1.59). Catalysed by 3-hydroxyacyl-[acyl-carrier-protein] dehydratase: AX10_06690.
Step 24: trans-Tetradec-2-enoyl-[acp] <=> Tetradecanoyl-[acp]. Tetradecanoyl-[acp] + NAD+ <=> trans-Tetradec-2-enoyl-[acp] + NADH + H+ (R04966, EC 1.3.1.9). Catalysed by enoyl-[acyl-carrier protein] reductase I: AX10_13415; enoyl-[acyl-carrier protein] reductase II: AX10_12610. Alternatively: Tetradecanoyl-[acp] + NADP+ <=> trans-Tetradec-2-enoyl-[acp] + NADPH + H+ (R04967, EC 1.3.1.10, 1.3.1.104). Catalysed by enoyl-[acyl-carrier protein] reductase I: AX10_13415; enoyl-[acyl-carrier protein] reductase III: AX10_02655.
Step 25: Tetradecanoyl-[acp] + Malonyl-[acyl-carrier protein] => 3-Oxohexadecanoyl-[acp]. Tetradecanoyl-[acp] + Malonyl-[acyl-carrier protein] <=> 3-Oxohexadecanoyl-[acp] + CO2 + Acyl-carrier protein (R04968, EC 2.3.1.179). Catalysed by 3-oxoacyl-[acyl-carrier-protein] synthase II: AX10_05300.
Step 26: 3-Oxohexadecanoyl-[acp] <=> (3R)-3-Hydroxypalmitoyl-[acyl-carrier protein]. (3R)-3-Hydroxypalmitoyl-[acyl-carrier protein] + NADP+ <=> 3-Oxohexadecanoyl-[acp] + NADPH + H+ (R04543, EC 1.1.1.100). Catalysed by 3-oxoacyl-[acyl-carrier protein] reductase: AX10_03270, fabG, AX10_08260.
Step 27: (3R)-3-Hydroxypalmitoyl-[acyl-carrier protein] <=> trans-Hexadec-2-enoyl-[acp]. (3R)-3-Hydroxypalmitoyl-[acyl-carrier protein] <=> trans-Hexadec-2-enoyl-[acp] + H2O (R04544, EC 4.2.1.59). Catalysed by 3-hydroxyacyl-[acyl-carrier-protein] dehydratase: AX10_06690.
Step 28: trans-Hexadec-2-enoyl-[acp] <=> Hexadecanoyl-[acp]. Hexadecanoyl-[acp] + NAD+ <=> trans-Hexadec-2-enoyl-[acp] + NADH + H+ (R04969, EC 1.3.1.9). Catalysed by enoyl-[acyl-carrier protein] reductase I: AX10_13415; enoyl-[acyl-carrier protein] reductase II: AX10_12610. Alternatively: Hexadecanoyl-[acp] + NADP+ <=> trans-Hexadec-2-enoyl-[acp] + NADPH + H+ (R04970, EC 1.3.1.10, 1.3.1.104). Catalysed by enoyl-[acyl-carrier protein] reductase I: AX10_13415; enoyl-[acyl-carrier protein] reductase III: AX10_02655.

[Fatty acid biosynthesis, initiation (module M00082, complete in this genome)]
Step 1: Acetyl-CoA <=> Malonyl-CoA. ATP + Acetyl-CoA + HCO3- <=> ADP + Orthophosphate + Malonyl-CoA (R00742, EC 6.4.1.2). Catalysed by acetyl-CoA carboxylase, biotin carboxylase subunit: AX10_00860; acetyl-CoA carboxylase carboxyl transferase subunit alpha: AX10_01945; acetyl-CoA carboxylase carboxyl transferase subunit beta: AX10_01950; acetyl-CoA carboxylase biotin carboxyl carrier protein: AX10_00855.
Step 2: Malonyl-CoA => Malonyl-[acyl-carrier protein]. Malonyl-CoA + Acyl-carrier protein <=> CoA + Malonyl-[acyl-carrier protein] (R01626, EC 2.3.1.39). Catalysed by [acyl-carrier-protein] S-malonyltransferase: AX10_03275.
Step 3: From the substrate of step 1: Acetyl-CoA => Acetyl-[acyl-carrier protein]. Reaction R01624. No gene is listed for this step.
Step 4: Acetyl-[acyl-carrier protein] + Malonyl-[acyl-carrier protein] => Acetoacetyl-[acp]. Reaction R04355 (AX10_05300), as in step 1 of module M00083.
* Alternative to steps 3-4: Acetyl-CoA + Malonyl-[acyl-carrier protein] => Acetoacetyl-[acp]. Acetyl-CoA + Malonyl-[acyl-carrier protein] <=> Acetoacetyl-[acp] + CoA + CO2 (R10707, EC 2.3.1.180). Catalysed by 3-oxoacyl-[acyl-carrier-protein] synthase III: AX10_05305.

[Further reactions]
* Acyl-[acyl-carrier protein] + Malonyl-[acyl-carrier protein] => 3-Oxoacyl-[acyl-carrier protein]. Acyl-[acyl-carrier protein] + Malonyl-[acyl-carrier protein] <=> 3-Oxoacyl-[acyl-carrier protein] + CO2 + Acyl-carrier protein (R02768, EC 2.3.1.179). Catalysed by 3-oxoacyl-[acyl-carrier-protein] synthase II: AX10_05300.
* 3-Oxoacyl-[acyl-carrier protein] <=> (3R)-3-Hydroxyacyl-[acyl-carrier protein]. (3R)-3-Hydroxyacyl-[acyl-carrier protein] + NADP+ <=> 3-Oxoacyl-[acyl-carrier protein] + NADPH + H+ (R02767, EC 1.1.1.100). Catalysed by 3-oxoacyl-[acyl-carrier protein] reductase: AX10_03270, fabG, AX10_08260.
* (3R)-3-Hydroxyacyl-[acyl-carrier protein] <=> trans-2,3-Dehydroacyl-[acyl-carrier protein]. (3R)-3-Hydroxyacyl-[acyl-carrier protein] <=> trans-2,3-Dehydroacyl-[acyl-carrier protein] + H2O (R10208, EC 4.2.1.59). Catalysed by 3-hydroxyacyl-[acyl-carrier-protein] dehydratase: AX10_06690.
* trans-2,3-Dehydroacyl-[acyl-carrier protein] <=> Acyl-[acyl-carrier protein]. Acyl-[acyl-carrier protein] + NAD+ <=> trans-2,3-Dehydroacyl-[acyl-carrier protein] + NADH + H+ (R01403, EC 1.3.1.9). Catalysed by enoyl-[acyl-carrier protein] reductase I: AX10_13415; enoyl-[acyl-carrier protein] reductase II: AX10_12610.
* trans-2,3-Dehydroacyl-[acyl-carrier protein] <=> Acyl-[acyl-carrier protein]. Acyl-[acyl-carrier protein] + NADP+ <=> trans-2,3-Dehydroacyl-[acyl-carrier protein] + NADPH + H+ (R01404, EC 1.3.1.10, 1.3.1.104). Catalysed by enoyl-[acyl-carrier protein] reductase I: AX10_13415; enoyl-[acyl-carrier protein] reductase III: AX10_02655.
* Hexadecanoyl-[acp] + Malonyl-[acyl-carrier protein] => 3-Oxostearoyl-[acp]. Hexadecanoyl-[acp] + Malonyl-[acyl-carrier protein] <=> 3-Oxostearoyl-[acp] + Acyl-carrier protein + CO2 (R07762, EC 2.3.1.179). Catalysed by 3-oxoacyl-[acyl-carrier-protein] synthase II: AX10_05300.
* 3-Oxostearoyl-[acp] <=> (3R)-3-Hydroxyoctadecanoyl-[acyl-carrier protein]. 3-Oxostearoyl-[acp] + NADPH + H+ <=> (3R)-3-Hydroxyoctadecanoyl-[acyl-carrier protein] + NADP+ (R07763, EC 1.1.1.100). Catalysed by 3-oxoacyl-[acyl-carrier protein] reductase: AX10_03270, fabG, AX10_08260.
* (3R)-3-Hydroxyoctadecanoyl-[acyl-carrier protein] <=> (2E)-Octadecenoyl-[acp]. (3R)-3-Hydroxyoctadecanoyl-[acyl-carrier protein] <=> (2E)-Octadecenoyl-[acp] + H2O (R07764, EC 2.3.1.-, 4.2.1.-). Catalysed by 3-hydroxyacyl-[acyl-carrier-protein] dehydratase: AX10_06690.
* (2E)-Octadecenoyl-[acp] <=> Octadecanoyl-[acyl-carrier protein]. (2E)-Octadecenoyl-[acp] + NADH + H+ <=> Octadecanoyl-[acyl-carrier protein] + NAD+ (R07765, EC 1.3.1.9). Catalysed by enoyl-[acyl-carrier protein] reductase I: AX10_13415; enoyl-[acyl-carrier protein] reductase II: AX10_12610.

[Other genes on the map]
* AX10_03265: acyl carrier protein [K02078]

[Modules complete in this genome]
* Fatty acid biosynthesis, initiation (M00082)
* Fatty acid biosynthesis, elongation (M00083)
